pyridine nucleotide cycling (plants) in an organism or community that the file does not name
Subsystem of C_acetobutylicum (DriesClose/Validation-PaRMMoSaHN), a genome-scale metabolic model of an organism or community that the file does not name. It holds 29 reactions and 14 genes.

reaction | equation | compartment | EC | gene rule | PMID
NAD+ phosphohydrolase | H2O + NAD => 2 H+ + AMP + Nicotinamide ribonucleotide | cytosol | 3.6.1.23, 3.6.1.9, 3.6.1.19 | BCPNCO_06515 or BCPNCO_07435 or BCPNCO_16420 or BCPNCO_17355 | -
ATP:nicotinamide-nucleotide adenylyltransferase | ATP + Nicotinamide ribonucleotide <=> PPi + NAD | cytosol | 2.7.7.18 | BCPNCO_06625 | -
Nicotinamide ribonucleotide phosphohydrolase | H2O + Nicotinamide ribonucleotide => Phosphate + N-Ribosylnicotinamide | cytosol | 3.1.3.5 | BCPNCO_02325 | -
NADP+ glycohydrolase | H2O + NADP => Nicotinamide + ADPribose 2'-phosphate | cytosol | 3.2.2.14, 3.2.2.6 | - | -
Nicotinamide amidohydrolase | H2O + Nicotinamide => NH3 + Niacin | cytosol | 3.5.1.19 | BCPNCO_13700 or BCPNCO_15220 | -
Nicotinate D-ribonucleotide:diphosphate phosphoribosyltransferase | PRPP + Niacin => PPi + Nicotinate ribonucleotide | cytosol | 6.3.4.21, 2.4.2.11 | BCPNCO_05300 or BCPNCO_09195 | -
ATP:nicotinamide-nucleotide adenylyltransferase | ATP + Nicotinate ribonucleotide <=> PPi + Deamido-NAD | cytosol | 2.7.7.18 | BCPNCO_06625 | -
deamido-NAD+:ammonia ligase (AMP-forming) | NH3 + ATP + Deamido-NAD => PPi + 2 H+ + NAD + AMP | cytosol | 6.3.5.1 | BCPNCO_05540 or BCPNCO_09205 | -
Deamido-NAD+:L-glutamine amido-ligase (AMP-forming) | H2O + ATP + L-Glutamine + Deamido-NAD => PPi + 2 H+ + NAD + L-Glutamate + AMP | cytosol | 6.3.5.1 | BCPNCO_05540 or BCPNCO_09205 | -
Deamino-NAD+ nucleotidohydrolase | H2O + Deamido-NAD => 2 H+ + AMP + Nicotinate ribonucleotide | cytosol | 3.6.1.23, 3.6.1.9, 3.6.1.19 | BCPNCO_06515 or BCPNCO_07435 or BCPNCO_16420 or BCPNCO_17355 | -
Nicotinate D-ribonucleotide phosphohydrolase | H2O + Nicotinate ribonucleotide => Phosphate + Nicotinate D-ribonucleoside | cytosol | 3.1.3.5 | BCPNCO_02325 | -
ATP:beta-D-ribosylnicotinate 5-phosphotransferase | ATP + Nicotinate D-ribonucleoside => H+ + ADP + Nicotinate ribonucleotide | cytosol | 2.7.1.173 | - | -
nicotinic acid mononucleotide pyrophosphorylase | H2O + ATP + PRPP + Niacin => PPi + Phosphate + H+ + ADP + Nicotinate ribonucleotide | cytosol | 6.3.4.21, 2.4.2.11 | BCPNCO_05300 or BCPNCO_09195 | -
Adenosine 5'-monophosphate phosphohydrolase | H2O + AMP => Phosphate + Adenosine | cytosol | 3.1.3.5 | BCPNCO_02325 | -
Cytidine-5'-monophosphate phosphohydrolase | H2O + CMP => Phosphate + Cytidine | cytosol | 3.1.3.5 | BCPNCO_02325 | -
Uridine 5'-monophosphate phosphohydrolase | H2O + UMP => Phosphate + Uridine | cytosol | 3.1.3.5 | BCPNCO_02325 | -
Uridine ribohydrolase | H2O + Uridine <=> Uracil + D-Ribose | cytosol | 3.2.2.3 | BCPNCO_02605 or BCPNCO_06725 | -
Uridine ribohydrolase | H2O + Uridine <=> Uracil + beta-D-Ribofuranose | cytosol | 3.2.2.3 | BCPNCO_02605 or BCPNCO_06725 | -
Inosine 5'-monophosphate phosphohydrolase | H2O + IMP => Phosphate + Inosine | cytosol | 3.1.3.5 | BCPNCO_02325 | -
Guanosine 5'-monophosphate phosphohydrolase | H2O + GMP => Phosphate + Guanosine | cytosol | 3.1.3.5 | BCPNCO_02325 | -
Thymidylate 5'-phosphohydrolase | H2O + dTMP => Phosphate + Thymidine | cytosol | 3.1.3.5 | BCPNCO_02325 | -
2'-Deoxycytidine 5'-monophosphate phosphohydrolase | H2O + dCMP => Phosphate + Deoxycytidine | cytosol | 3.1.3.5 | BCPNCO_02325 | -
2'-Deoxyguanosine 5'-monophosphate phosphohydrolase | H2O + dGMP => Phosphate + Deoxyguanosine | cytosol | 3.1.3.5 | BCPNCO_02325 | -
2'-Deoxyadenosine 5'-monophosphate phosphohydrolase | H2O + dAMP => Phosphate + Deoxyadenosine | cytosol | 3.1.3.5 | BCPNCO_02325 | -
2'-Deoxyuridine 5'-monophosphate phosphohydrolase | H2O + dUMP => Phosphate + Deoxyuridine | cytosol | 3.1.3.5 | BCPNCO_02325 | -
Xanthosine 5'-phosphate phosphohydrolase | H2O + XMP => Phosphate + Xanthosine | cytosol | 3.1.3.5 | BCPNCO_02325 | -
5'-ribonucleotide phosphohydrolase | H2O + 5'-Ribonucleotide => Phosphate + H+ + Ribonucleoside | cytosol | 3.1.3.5 | BCPNCO_02325 | -
5'-nucleotidase (dIMP) | H2O + dIMP => Phosphate + Deoxyinosine | cytosol | 3.1.3.5 | BCPNCO_02325 | -
NAD+ glycohydrolase | H2O + NAD => H+ + Nicotinamide + ADPribose | cytosol | 3.2.2.14, 3.2.2.6 | - | -